One subsystem of SRR9220105.asm1 (Gibbons-Lab/2021_microbiome_course_data), a genome-scale metabolic model of an organism or community that the file does not name: 406 reactions and 343 genes (part 3 of 3).
The model file names no subsystems; reactions are grouped by the subsystem or pathway that their identifiers have in BiGG, VMH, KEGG or MetaCyc, so a group may be only a fragment of its pathway.

reaction | equation | compartment | EC | gene rule | PMID
Phosphatidylglycerophosphate transport via ABC system (n-C14:1, periplasm) | ATP [cytosol] + H2O [cytosol] + Phosphatidylglycerophosphate (ditetradec-7-enoyl, n-C14:1) [cytosol] => ADP [cytosol] + H+ [cytosol] + Phosphatidylglycerophosphate (ditetradec-7-enoyl, n-C14:1) [periplasm] + Phosphate [cytosol] | several | - | k141_401_274 | -
Phosphatidylglycerophosphate transport via ABC system (n-C16:0, periplasm) | ATP [cytosol] + H2O [cytosol] + Phosphatidylglycerophosphate (dihexadecanoyl, n-C16:0) [cytosol] => ADP [cytosol] + H+ [cytosol] + Phosphatidylglycerophosphate (dihexadecanoyl, n-C16:0) [periplasm] + Phosphate [cytosol] | several | - | k141_401_274 | -
Phosphatidylglycerophosphate transport via ABC system (n-C16:1, periplasm) | ATP [cytosol] + H2O [cytosol] + Phosphatidylglycerophosphate (dihexadec-9-enoyl, n-C16:1) [cytosol] => ADP [cytosol] + H+ [cytosol] + Phosphatidylglycerophosphate (dihexadec-9-enoyl, n-C16:1) [periplasm] + Phosphate [cytosol] | several | - | k141_401_274 | -
Phosphatidylglycerophosphate transport via ABC system (n-C18:0, periplasm) | ATP [cytosol] + H2O [cytosol] + Phosphatidylglycerophosphate (dioctadecanoyl, n-C18:0) [cytosol] => ADP [cytosol] + H+ [cytosol] + Phosphatidylglycerophosphate (dioctadecanoyl, n-C18:0) [periplasm] + Phosphate [cytosol] | several | - | k141_401_274 | -
Phosphatidylglycerophosphate transport via ABC system (n-C18:1, periplasm) | ATP [cytosol] + H2O [cytosol] + Phosphatidylglycerophosphate (dioctadec-11-enoyl, n-C18:1) [cytosol] => ADP [cytosol] + H+ [cytosol] + Phosphatidylglycerophosphate (dioctadec-11-enoyl, n-C18:1) [periplasm] + Phosphate [cytosol] | several | - | k141_401_274 | -
Phosphate transport in via three Na+ symporter (periplasm) | 3 Sodium [periplasm] + Phosphate [periplasm] => 3 Sodium [cytosol] + Phosphate [cytosol] | several | - | k141_276_294 | -
Pantothenate sodium symporter (periplasm) | Sodium [periplasm] + (R)-Pantothenate [periplasm] => Sodium [cytosol] + (R)-Pantothenate [cytosol] | several | - | k141_420_369 | -
Propanal transport via channel (periplasm) | Propanal [cytosol] <=> Propanal [periplasm] | several | - | - | -
H+/Propionate symporter (periplasm) | H+ [periplasm] + Propionate (n-C3:0) [periplasm] => H+ [cytosol] + Propionate (n-C3:0) [cytosol] | several | - | k141_276_213 | -
Na+/Propionate symporter (periplasm) | Sodium [periplasm] + Propionate (n-C3:0) [periplasm] => Sodium [cytosol] + Propionate (n-C3:0) [cytosol] | several | - | k141_276_213 or k141_401_374 | -
3-phenylpropionate transport via proton symport, reversible (periplasm) | H+ [periplasm] + Phenylpropanoate [periplasm] => H+ [cytosol] + Phenylpropanoate [cytosol] | several | - | k141_399_52 | -
L-Prolinylglycine (Pro-Gly) transport via ABC system (periplasm) | ATP [cytosol] + H2O [cytosol] + L-Prolinylglycine [periplasm] => ADP [cytosol] + H+ [cytosol] + Phosphate [cytosol] + L-Prolinylglycine [cytosol] | several | - | k141_4_25 and k141_4_26 and k141_4_27 and k141_4_28 and k141_4_29 | -
L-proline transport via ABC system (periplasm) | ATP [cytosol] + H2O [cytosol] + L-Proline [periplasm] => ADP [cytosol] + H+ [cytosol] + Phosphate [cytosol] + L-Proline [cytosol] | several | - | k141_398_144 or (k141_5_176 and k141_5_177) or (k141_398_142 and k141_398_143 and k141_398_144) or (k141_420_380 and k141_420_381 and k141_420_382 and k141_420_383) or (k141_56_65 and k141_56_66 and k141_56_67 and k141_77_164) | -
L-proline reversible transport via proton symport (periplasm) | H+ [periplasm] + L-Proline [periplasm] => H+ [cytosol] + L-Proline [cytosol] | several | - | k141_276_174 or k141_77_95 | -
Na+/Proline-L symporter (periplasm) | Sodium [periplasm] + L-Proline [periplasm] => Sodium [cytosol] + L-Proline [cytosol] | several | - | k141_401_374 | -
Psicoselysine transport via proton symport (periplasm) | H+ [periplasm] + Psicoselysine [periplasm] => H+ [cytosol] + Psicoselysine [cytosol] | several | - | k141_56_152 | -
Pseudouridine transport via permease | Pseudouridine [periplasm] => Pseudouridine [cytosol] | several | - | k141_401_211 | -
Putrescine transport via ABC system (periplasm) | ATP [cytosol] + H2O [cytosol] + Putrescine [periplasm] => ADP [cytosol] + H+ [cytosol] + Phosphate [cytosol] + Putrescine [cytosol] | several | 3.6.3.31 | k141_11_180 or (k141_11_179 and k141_11_180) or (k141_401_471 and k141_5_206) or (k141_11_179 and k141_11_180 and k141_11_182) or (k141_11_179 and k141_11_180 and k141_11_181 and k141_11_182) or (k141_401_468 and k141_401_469 and k141_401_470 and k141_401_471) or (k141_5_205 and k141_5_206 and k141_5_207 and k141_5_208) | -
Putrescine/ornithine antiporter (periplasm) | Ornithine [cytosol] + Putrescine [periplasm] <=> Ornithine [periplasm] + Putrescine [cytosol] | several | - | k141_81_128 | -
Arginine/ornithine antiporter (periplasm) | L-Arginine [periplasm] + Ornithine [cytosol] <=> L-Arginine [cytosol] + Ornithine [periplasm] | several | - | k141_301_104 | -
Arginine/agmatine antiport (periplasm) | Agmatine [cytosol] + L-Arginine [periplasm] <=> Agmatine [periplasm] + L-Arginine [cytosol] | several | - | k141_276_169 | -
L-arginine transport out via proton antiport (cytoplasm to periplasm) | L-Arginine [cytosol] + H+ [periplasm] => L-Arginine [periplasm] + H+ [cytosol] | several | - | k141_420_24 | -
L-arginine transport via ABC system (periplasm) | L-Arginine [periplasm] + ATP [cytosol] + H2O [cytosol] => ADP [cytosol] + L-Arginine [cytosol] + H+ [cytosol] + Phosphate [cytosol] | several | 3.6.3.21 | (k141_278_225 and k141_401_77) or (k141_401_75 and k141_401_76 and k141_401_77) or (k141_401_73 and k141_401_75 and k141_401_76 and k141_401_77) or (k141_420_380 and k141_420_381 and k141_420_382 and k141_420_383) or (k141_5_198 and k141_5_199 and k141_5_200 and k141_5_201) or (k141_5_198 and k141_5_199 and k141_5_200 and k141_5_201 and k141_5_202) | -
L lysine transport in via proton symport  periplasm | L-Arginine [periplasm] + H+ [periplasm] => L-Arginine [cytosol] + H+ [cytosol] | several | - | k141_401_219 | -
Ornithine transport via ABC system (periplasm) | ATP [cytosol] + H2O [cytosol] + Ornithine [periplasm] => ADP [cytosol] + H+ [cytosol] + Ornithine [cytosol] + Phosphate [cytosol] | several | 3.6.3.21 | (k141_401_75 and k141_401_76 and k141_401_77) or (k141_401_73 and k141_401_75 and k141_401_76 and k141_401_77) or (k141_401_75 and k141_401_76 and k141_401_77 and k141_5_202) | -
Putrescine transport in via proton symport | H+ [periplasm] + Putrescine [periplasm] => H+ [cytosol] + Putrescine [cytosol] | several | - | k141_11_72 or k141_5_25 or k141_81_128 | -
Pyridoxamine import | Pyridoxamine [periplasm] => Pyridoxamine [cytosol] | several | - | - | -
Pyridoxine import | Pyridoxine [periplasm] => Pyridoxine [cytosol] | several | - | - | -
Pyridoxal import | Pyridoxal [periplasm] => Pyridoxal [cytosol] | several | - | - | -
Pyruvate reversible transport via proton symport (periplasm) | H+ [periplasm] + Pyruvate [periplasm] => H+ [cytosol] + Pyruvate [cytosol] | several | - | k141_276_213 | -
Pyruvate transport via sodium symport | Sodium [periplasm] + Pyruvate [periplasm] => Sodium [cytosol] + Pyruvate [cytosol] | several | - | k141_276_213 | -
P methyltoluene passive diffusion | P-methyltoluene [periplasm] => P-methyltoluene [cytosol] | several | - | - | -
Quinateproton symport transport | H+ [periplasm] + Quinate [periplasm] => H+ [cytosol] + Quinate [cytosol] | several | - | k141_229_8 | -
D-ribose transport via ABC system (periplasm) | ATP [cytosol] + H2O [cytosol] + D-Ribose [periplasm] => ADP [cytosol] + H+ [cytosol] + Phosphate [cytosol] + D-Ribose [cytosol] | several | 3.6.3.17 | k141_420_363 or (k141_160_196 and k141_160_197 and k141_160_198) or (k141_160_198 and k141_160_199 and k141_399_41) or (k141_276_33 and k141_276_34 and k141_276_36) or (k141_276_34 and k141_276_35 and k141_276_36) or (k141_334_6 and k141_334_7 and k141_334_8) or (k141_160_196 and k141_160_197 and k141_160_198 and k141_160_199) or (k141_276_33 and k141_276_34 and k141_276_35 and k141_276_36) | -
L-rhamnose transport via proton symport (periplasm) | H+ [periplasm] + L-Rhamnose [periplasm] => H+ [cytosol] + L-Rhamnose [cytosol] | several | - | k141_459_57 | -
Salmochelin S4 transport via ABC system periplasm | ATP [cytosol] + H2O [cytosol] + Salmochelin-S4 [cytosol] => ADP [cytosol] + H+ [cytosol] + Phosphate [cytosol] + Salmochelin-S4 [periplasm] | several | - | k141_401_274 or k141_77_49 | -
Shikimate transport in via proton symport (periplasm) | H+ [periplasm] + Shikimate [periplasm] => H+ [cytosol] + Shikimate [cytosol] | several | - | k141_229_8 or k141_240_3 or k141_5_8 | -
Sulfite transport via ABC system (periplasm) | ATP [cytosol] + H2O [cytosol] + Sulfite [periplasm] => ADP [cytosol] + H+ [cytosol] + Phosphate [cytosol] + Sulfite [cytosol] | several | - | k141_399_161 and k141_399_162 and k141_399_163 and k141_459_67 | -
Sulfate transport via sodium symport | Sodium [periplasm] + Sulfate [periplasm] => Sodium [cytosol] + Sulfate [cytosol] | several | - | k141_401_91 | -
Sulfoacetate transport via ABC system (periplasm) | ATP [cytosol] + H2O [cytosol] + Sulfoacetate [periplasm] => ADP [cytosol] + H+ [cytosol] + Phosphate [cytosol] + Sulfoacetate [cytosol] | several | - | k141_401_296 or k141_77_127 or (k141_401_293 and k141_401_296) or (k141_77_126 and k141_77_127) or (k141_401_293 and k141_401_294 and k141_401_296) or (k141_77_126 and k141_77_127 and k141_77_128) | -
D-tartrate transport via proton symport (3 H) (periplasm) | 3 H+ [periplasm] + D-tartrate [periplasm] => 3 H+ [cytosol] + D-tartrate [cytosol] | several | - | k141_276_161 | -
Taurine transport via ABC system (periplasm) | ATP [cytosol] + H2O [cytosol] + Taurine [periplasm] => ADP [cytosol] + H+ [cytosol] + Phosphate [cytosol] + Taurine [cytosol] | several | 3.6.3.36 | k141_77_127 or (k141_77_126 and k141_77_127) or (k141_401_293 and k141_401_294 and k141_401_296) or (k141_77_126 and k141_77_127 and k141_77_128) | -
Thiocyanate transport via diffusion  periplasm to periplasm | Thiocyanate [periplasm] <=> Thiocyanate [cytosol] | several | - | none (spontaneous) | -
Thymidine transport in via proton symport (periplasm) | H+ [periplasm] + Thymidine [periplasm] => H+ [cytosol] + Thymidine [cytosol] | several | - | k141_401_5 or k141_420_71 | -
Thiamine transport via ABC system (periplasm) | ATP [cytosol] + H2O [cytosol] + Thiamin [periplasm] => ADP [cytosol] + H+ [cytosol] + Phosphate [cytosol] + Thiamin [cytosol] | several | - | k141_250_122 and k141_250_123 and k141_250_124 | -
Thymine transport out via proton antiport  periplasm | H+ [periplasm] + Thymine [periplasm] => H+ [cytosol] + Thymine [cytosol] | several | - | k141_155_12 | -
Trinitrotoluene transport via diffusion  periplasm to cytosol  irreversible | 2 4 6 Trinitrotoluene [periplasm] => 2 4 6 Trinitrotoluene [cytosol] | several | - | - | -
Tetracycline transport | H+ [periplasm] + Tetracycline [periplasm] => H+ [cytosol] + Tetracycline [cytosol] | several | - | - | -
Uric acid transporter | H+ [periplasm] + Urate [periplasm] => H+ [cytosol] + Urate [cytosol] | several | - | k141_279_12 | -
Uracil transport in via proton symport (periplasm) | H+ [periplasm] + Uracil [periplasm] => H+ [cytosol] + Uracil [cytosol] | several | - | k141_160_98 or k141_279_12 or k141_399_92 or k141_401_364 | -
Urea transport via facilitate diffusion (periplasm) | Urea [periplasm] <=> Urea [cytosol] | several | - | k141_459_77 | -
Uridine transport in via proton symport (periplasm) | H+ [periplasm] + Uridine [periplasm] => H+ [cytosol] + Uridine [cytosol] | several | - | k141_401_5 or k141_420_71 | -
Xanthine transport in via proton symport (periplasm) | H+ [periplasm] + Xanthine [periplasm] => H+ [cytosol] + Xanthine [cytosol] | several | - | k141_160_98 or k141_279_12 or k141_279_17 or k141_399_92 | -
Xanthosine transport via proton symport (periplasm) | H+ [periplasm] + Xanthosine [periplasm] => H+ [cytosol] + Xanthosine [cytosol] | several | - | k141_399_179 | -
L-xylulose transport in via proton symport (periplasm) | H+ [periplasm] + L-Xylulose [periplasm] => H+ [cytosol] + L-Xylulose [cytosol] | several | - | k141_160_20 and k141_160_21 and k141_160_22 | -
D-xylose transport via ABC system (periplasm) | ATP [cytosol] + H2O [cytosol] + D-Xylose [periplasm] => ADP [cytosol] + H+ [cytosol] + Phosphate [cytosol] + D-Xylose [cytosol] | several | - | k141_160_10 and k141_160_11 and k141_160_9 | -
D-xylose transport in via proton symport (periplasm) | H+ [periplasm] + D-Xylose [periplasm] => H+ [cytosol] + D-Xylose [cytosol] | several | - | k141_160_101 or k141_276_254 | -
4-hydroxybenzoate transport out via antiporter | 4-Hydroxybenzoate [cytosol] + H+ [periplasm] => 4-Hydroxybenzoate [periplasm] + H+ [cytosol] | several | - | k141_420_345 and k141_420_346 | -
UHBZ1t LPAREN pp RPAREN | 4-Hydroxybenzoate [periplasm] + H+ [periplasm] => 4-Hydroxybenzoate [cytosol] + H+ [cytosol] | several | - | k141_170_3 | -
Autoinducer-2 ABC transporter | ATP [cytosol] + H2O [cytosol] + (2R,4S)-2-methyl-2,3,3,4-tetrahydroxytetrahydrofuran [periplasm] => ADP [cytosol] + H+ [cytosol] + (2R,4S)-2-methyl-2,3,3,4-tetrahydroxytetrahydrofuran [cytosol] + Phosphate [cytosol] | several | - | k141_301_165 and k141_301_166 and k141_301_167 and k141_301_168 | -
Quorum signal AI-2 exporter | (2R,4S)-2-methyl-2,3,3,4-tetrahydroxytetrahydrofuran [cytosol] => (2R,4S)-2-methyl-2,3,3,4-tetrahydroxytetrahydrofuran [periplasm] | several | - | k141_301_108 | -
L-alanine transport via ABC system (periplasm) | L-Alanine [periplasm] + ATP [cytosol] + H2O [cytosol] => ADP [cytosol] + L-Alanine [cytosol] + H+ [cytosol] + Phosphate [cytosol] | several | - | (k141_56_65 and k141_56_66 and k141_56_67 and k141_77_164) or (k141_56_59 and k141_56_64 and k141_56_65 and k141_56_66 and k141_56_67) or (k141_56_63 and k141_56_64 and k141_56_65 and k141_56_66 and k141_56_67) | -
L-alanine export via facilited diffusion | L-Alanine [cytosol] => L-Alanine [periplasm] | several | - | k141_398_151 | -
L-alanine transport in via proton symport (periplasm) | L-Alanine [periplasm] + H+ [periplasm] => L-Alanine [cytosol] + H+ [cytosol] | several | - | k141_276_137 or k141_276_53 or k141_335_53 | -
L-alanine transport in via sodium symport (periplasm) | L-Alanine [periplasm] + Sodium [periplasm] => L-Alanine [cytosol] + Sodium [cytosol] | several | - | k141_250_180 | -
L-arabinose transport via ABC system (periplasm) | L-Arabinose [periplasm] + ATP [cytosol] + H2O [cytosol] => ADP [cytosol] + L-Arabinose [cytosol] + H+ [cytosol] + Phosphate [cytosol] | several | 3.6.3.17 | k141_278_209 and k141_278_210 and k141_278_211 | -
L-arabinose transport via proton antiport (periplasm) | L-Arabinose [cytosol] + H+ [periplasm] => L-Arabinose [periplasm] + H+ [cytosol] | several | - | k141_301_152 | -
L-arabinose transport via proton symport (periplasm) | L-Arabinose [periplasm] + H+ [periplasm] => L-Arabinose [cytosol] + H+ [cytosol] | several | - | k141_279_68 | -
Lysine/Cadaverine antiporter (periplasm) | 1,5-Diaminopentane [cytosol] + H+ [periplasm] + L-Lysine [periplasm] => 1,5-Diaminopentane [periplasm] + H+ [cytosol] + L-Lysine [cytosol] | several | - | k141_276_135 | -
L-lysine transport out via proton antiport (cytoplasm to periplasm) | H+ [periplasm] + L-Lysine [cytosol] => H+ [cytosol] + L-Lysine [periplasm] | several | - | k141_420_24 or k141_5_188 | -
L-lysine transport via ABC system (periplasm) | ATP [cytosol] + H2O [cytosol] + L-Lysine [periplasm] => ADP [cytosol] + H+ [cytosol] + L-Lysine [cytosol] + Phosphate [cytosol] | several | 3.6.3.21 | (k141_278_225 and k141_401_77) or (k141_401_75 and k141_401_76 and k141_401_77) or (k141_401_73 and k141_401_75 and k141_401_76 and k141_401_77) or (k141_401_73 and k141_401_75 and k141_420_383 and k141_5_201) or (k141_401_75 and k141_401_76 and k141_401_77 and k141_5_202) | -
L-lysine transport in via proton symport (periplasm) | H+ [periplasm] + L-Lysine [periplasm] => H+ [cytosol] + L-Lysine [cytosol] | several | - | k141_401_219 | -
Cadmium (Cd+2) transport out via proton antiport (periplasm) | Cadmium [cytosol] + H+ [periplasm] + Potassium [periplasm] => Cadmium [periplasm] + H+ [cytosol] + Potassium [cytosol] | several | - | k141_5_354 or k141_81_23 or (k141_459_64 and k141_81_23) | -
Ammonium transport out via K+ antiport (periplasm) | Potassium [cytosol] + Ammonium [periplasm] => Potassium [periplasm] + Ammonium [cytosol] | several | - | k141_77_46 | -
Cobalt transport out via proton antiporter (periplasm) | Co2+ [cytosol] + H+ [periplasm] + Potassium [periplasm] => Co2+ [periplasm] + H+ [cytosol] + Potassium [cytosol] | several | - | k141_5_354 or k141_81_23 or (k141_459_64 and k141_81_23) | -
Iron(II) transport out via antiport (periplasm) | Fe2+ [cytosol] + H+ [periplasm] + Potassium [periplasm] => Fe2+ [periplasm] + H+ [cytosol] + Potassium [cytosol] | several | - | k141_81_23 or (k141_459_64 and k141_81_23) | -
Iron (II) transport via ABC system (GTP) (periplasm) | Fe2+ [periplasm] + GTP [cytosol] + H2O [cytosol] => Fe2+ [cytosol] + GDP [cytosol] + H+ [cytosol] + Phosphate [cytosol] | several | - | k141_56_112 | -
H+/K+ gastric/non-gastric P-ATPase and ABC ATPase (periplasm) | ATP [cytosol] + H2O [cytosol] + Potassium [periplasm] => ADP [cytosol] + H+ [periplasm] + Potassium [cytosol] + Phosphate [cytosol] | several | 3.6.3.10, 3.6.3.12 | k141_81_133 and k141_81_134 and k141_81_135 | -
Nickel transport out via antiport (periplasm) | H+ [periplasm] + Potassium [periplasm] + Nickel [cytosol] => H+ [cytosol] + Potassium [cytosol] + Nickel [periplasm] | several | - | k141_5_354 or k141_81_23 or (k141_459_64 and k141_81_23) | -
Zinc transport out via antiport (periplasm) | H+ [periplasm] + Potassium [periplasm] + Zinc [cytosol] => H+ [cytosol] + Potassium [cytosol] + Zinc [periplasm] | several | - | k141_5_354 or k141_81_23 or (k141_459_64 and k141_81_23) | -
D-carnitine transport via ABC system (periplasm) | ATP [cytosol] + D-Carnitine [periplasm] + H2O [cytosol] => ADP [cytosol] + D-Carnitine [cytosol] + H+ [cytosol] + Phosphate [cytosol] | several | - | k141_398_142 and k141_398_143 and k141_398_144 | -
L-carnitine/D-carnitine antiporter (periplasm) | D-Carnitine [cytosol] + L-Carnitine [periplasm] => D-Carnitine [periplasm] + L-Carnitine [cytosol] | several | - | k141_250_148 | -
D-carnitine outward transport (H+ antiport) | D-Carnitine [periplasm] + H+ [periplasm] => D-Carnitine [cytosol] + H+ [cytosol] | several | - | k141_276_174 | -
Chromate transport via ABC system (periplasm) | ATP [cytosol] + Chromate [periplasm] + H2O [cytosol] => ADP [cytosol] + Chromate [cytosol] + H+ [cytosol] + Phosphate [cytosol] | several | - | k141_399_161 and k141_399_162 and k141_399_163 and k141_459_67 | -
Chromate transport out via proton antiport (cytoplasm to periplasm) | Chromate [cytosol] + H+ [periplasm] => Chromate [periplasm] + H+ [cytosol] | several | - | - | -
L-cysteine export via ABC system (cytoplasm to periplasm) | ATP [cytosol] + L-Cysteine [cytosol] + H2O [cytosol] => ADP [cytosol] + L-Cysteine [periplasm] + H+ [cytosol] + Phosphate [cytosol] | several | 3.6.3.21 | k141_401_246 and k141_401_247 | -
L-cysteine uptake via ABC system (periplasm) | ATP [cytosol] + L-Cysteine [periplasm] + H2O [cytosol] => ADP [cytosol] + L-Cysteine [cytosol] + H+ [cytosol] + Phosphate [cytosol] | several | 3.6.3.21 | k141_278_224 and k141_278_225 and k141_278_227 | -
L-cysteine export via facilitated transport | L-Cysteine [cytosol] => L-Cysteine [periplasm] | several | - | k141_301_141 or k141_399_10 | -
D-arabinose transport via ABC system (periplasm) | D Arabinose [periplasm] + ATP [cytosol] + H2O [cytosol] => ADP [cytosol] + D Arabinose [cytosol] + H+ [cytosol] + Phosphate [cytosol] | several | - | k141_278_209 and k141_278_210 and k141_278_211 | -
D-arabinose transport via proton antiport (periplasm) | D Arabinose [cytosol] + H+ [periplasm] => D Arabinose [periplasm] + H+ [cytosol] | several | - | k141_301_152 | -
D-arabinose transport via proton symport (periplasm) | D Arabinose [periplasm] + H+ [periplasm] => D Arabinose [cytosol] + H+ [cytosol] | several | - | k141_279_68 | -
Formate transport via proton symport (uptake only, periplasm) | Formate [periplasm] + H+ [periplasm] => Formate [cytosol] + H+ [cytosol] | several | - | k141_399_97 or k141_401_264 or k141_401_37 | -
Formate transport via diffusion (cytoplasm to periplasm) | Formate [cytosol] => Formate [periplasm] | several | - | k141_399_97 or k141_401_264 | -
Oxalate:Formate antiporter (periplasm) | Formate [cytosol] + Oxalate [periplasm] <=> Formate [periplasm] + Oxalate [cytosol] | several | - | k141_4_31 | -
Glycine transport in via proton symport (periplasm) | Glycine [periplasm] + H+ [periplasm] => Glycine [cytosol] + H+ [cytosol] | several | - | k141_276_53 or k141_278_97 or k141_335_53 | -
Glycine transport via facillitated diffusion | Glycine [cytosol] <=> Glycine [periplasm] | several | - | k141_459_77 | -
Glycine transport in via sodium symport (periplasm) | Glycine [periplasm] + Sodium [periplasm] => Glycine [cytosol] + Sodium [cytosol] | several | - | k141_250_180 | -
Guanosine transport in via proton symport (periplasm) | Guanosine [periplasm] + H+ [periplasm] => Guanosine [cytosol] + H+ [cytosol] | several | - | k141_420_71 | -
Guanosine transport out via proton antiport (periplasm) | Guanosine [cytosol] + H+ [periplasm] => Guanosine [periplasm] + H+ [cytosol] | several | - | k141_160_108 | -
Glutathione export via ABC system (cytoplasm to periplasm) | ATP [cytosol] + Reduced glutathione [cytosol] + H2O [cytosol] => ADP [cytosol] + Reduced glutathione [periplasm] + H+ [cytosol] + Phosphate [cytosol] | several | - | k141_77_48 or (k141_401_246 and k141_401_247) | -
Reduced glutathione via ABC system (periplasm) | ATP [cytosol] + Reduced glutathione [periplasm] + H2O [cytosol] => ADP [cytosol] + Reduced glutathione [cytosol] + H+ [cytosol] + Phosphate [cytosol] | several | - | k141_5_271 and k141_5_272 and k141_5_273 and k141_5_274 | -
L-isoleucine transport via ABC system (periplasm) | ATP [cytosol] + H2O [cytosol] + L-Isoleucine [periplasm] => ADP [cytosol] + H+ [cytosol] + L-Isoleucine [cytosol] + Phosphate [cytosol] | several | - | (k141_420_380 and k141_420_381 and k141_420_382 and k141_420_383) or (k141_56_59 and k141_56_65 and k141_56_66 and k141_56_67) or (k141_56_59 and k141_56_64 and k141_56_65 and k141_56_66 and k141_56_67) or (k141_56_63 and k141_56_64 and k141_56_65 and k141_56_66 and k141_56_67) | -
L-isoleucine transport out via proton antiport (periplasm) | H+ [periplasm] + L-Isoleucine [cytosol] => H+ [cytosol] + L-Isoleucine [periplasm] | several | - | k141_276_127 | -
L-isoleucine reversible transport via proton symport (periplasm) | H+ [periplasm] + L-Isoleucine [periplasm] => H+ [cytosol] + L-Isoleucine [cytosol] | several | - | k141_77_96 | -
Inosine transport in via proton symport (periplasm) | H+ [periplasm] + Inosine [periplasm] => H+ [cytosol] + Inosine [cytosol] | several | - | k141_399_179 or k141_401_5 or k141_420_71 | -
Inosine transport out via proton antiport (perisplasm) | H+ [periplasm] + Inosine [cytosol] => H+ [cytosol] + Inosine [periplasm] | several | - | k141_160_108 | -
Lactose transport via proton aniport (periplasm) | H+ [periplasm] + Lactose [cytosol] => H+ [cytosol] + Lactose [periplasm] | several | - | k141_250_119 or k141_301_152 or k141_401_205 | -
Lactose transport via proton symport (periplasm) | H+ [periplasm] + Lactose [periplasm] => H+ [cytosol] + Lactose [cytosol] | several | - | k141_77_146 | -
L-leucine transport via ABC system (periplasm) | ATP [cytosol] + H2O [cytosol] + L-Leucine [periplasm] => ADP [cytosol] + H+ [cytosol] + L-Leucine [cytosol] + Phosphate [cytosol] | several | - | (k141_420_380 and k141_420_381 and k141_420_382 and k141_420_383) or (k141_56_59 and k141_56_65 and k141_56_66 and k141_56_67) or (k141_56_64 and k141_56_65 and k141_56_66 and k141_56_67) or (k141_56_65 and k141_56_66 and k141_56_67 and k141_77_164) or (k141_56_59 and k141_56_64 and k141_56_65 and k141_56_66 and k141_56_67) or (k141_56_63 and k141_56_64 and k141_56_65 and k141_56_66 and k141_56_67) | -
L-leucine transport out via proton antiport (periplasm) | H+ [periplasm] + L-Leucine [cytosol] => H+ [cytosol] + L-Leucine [periplasm] | several | - | k141_276_127 or k141_278_94 | -
L-leucine reversible transport via proton symport (periplasm) | H+ [periplasm] + L-Leucine [periplasm] => H+ [cytosol] + L-Leucine [cytosol] | several | - | k141_77_96 | -
Melibiose transport in via symport (periplasm) | H+ [periplasm] + Melibiose [periplasm] => H+ [cytosol] + Melibiose [cytosol] | several | - | k141_276_164 or k141_77_146 | -
Melibiose transport in via antiport (periplasm) | H+ [periplasm] + Melibiose [cytosol] => H+ [cytosol] + Melibiose [periplasm] | several | - | k141_301_152 | -
L-methionine transport via ABC system (periplasm) | ATP [cytosol] + H2O [cytosol] + L-Methionine [periplasm] => ADP [cytosol] + H+ [cytosol] + L-Methionine [cytosol] + Phosphate [cytosol] | several | - | (k141_195_6 and k141_195_7) or (k141_195_5 and k141_195_6 and k141_195_7) or (k141_420_380 and k141_420_381 and k141_420_382 and k141_420_383) | -
L-methionine tranport out via proton antiport (periplasm) | H+ [periplasm] + L-Methionine [cytosol] => H+ [cytosol] + L-Methionine [periplasm] | several | - | k141_276_127 or k141_278_94 | -
Manganese transport in via permease (no H+) | Manganese [cytosol] => Manganese [periplasm] | several | - | k141_278_118 | -
Manganese (Mn+2) transport in via proton symport (periplasm) | H+ [periplasm] + Manganese [periplasm] => H+ [cytosol] + Manganese [cytosol] | several | - | k141_401_6 or (k141_354_1 and k141_354_2 and k141_354_3) | -
Protoheme transport via ABC system  periplasm to cytosol | ATP [cytosol] + H2O [cytosol] + Protoheme [periplasm] => ADP [cytosol] + H+ [cytosol] + Protoheme [cytosol] + Phosphate [cytosol] | several | - | k141_46_6 and k141_49_4 and k141_49_8 and k141_49_9 | -
Protoheme transport via ABC system (periplasm) | ATP [cytosol] + H2O [cytosol] + Protoheme [cytosol] => ADP [cytosol] + H+ [cytosol] + Protoheme [periplasm] + Phosphate [cytosol] | several | 3.6.3.41 | (k141_401_176 and k141_401_177 and k141_401_178) or (k141_401_176 and k141_401_177 and k141_401_178 and k141_401_179 and k141_401_180) | -
L-phenylalanine reversible transport via proton symport (periplasm) | H+ [periplasm] + L-Phenylalanine [periplasm] => H+ [cytosol] + L-Phenylalanine [cytosol] | several | - | k141_250_81 or k141_56_46 or k141_81_24 or k141_82_22 | -
L-phenylalanine transport out (periplasm) | L-Phenylalanine [cytosol] => L-Phenylalanine [periplasm] | several | - | k141_82_22 | -
L-serine reversible transport via proton symport (periplasm) | H+ [periplasm] + L-Serine [periplasm] => H+ [cytosol] + L-Serine [cytosol] | several | - | k141_398_26 or k141_420_229 | -
L-serine export via facilitated transport | L-Serine [cytosol] => L-Serine [periplasm] | several | - | k141_301_141 | -
L-serine via sodium symport (periplasm) | Sodium [periplasm] + L-Serine [periplasm] => Sodium [cytosol] + L-Serine [cytosol] | several | - | k141_420_200 | -
Spermidine transport via ABC system (periplasm) | ATP [cytosol] + H2O [cytosol] + Spermidine [periplasm] => ADP [cytosol] + H+ [cytosol] + Phosphate [cytosol] + Spermidine [cytosol] | several | 3.6.3.31 | (k141_11_179 and k141_11_180) or (k141_401_471 and k141_5_206) or (k141_11_179 and k141_11_180 and k141_11_182) or (k141_11_179 and k141_11_180 and k141_11_181 and k141_11_182) or (k141_401_468 and k141_401_469 and k141_401_470 and k141_401_471) | -
Spermidine transport out via proton antiport (periplasm) | H+ [periplasm] + Spermidine [cytosol] => H+ [cytosol] + Spermidine [periplasm] | several | - | k141_301_109 and k141_301_110 | -
L-threonine transport via ABC system (periplasm) | ATP [cytosol] + H2O [cytosol] + L-Threonine [periplasm] => ADP [cytosol] + H+ [cytosol] + Phosphate [cytosol] + L-Threonine [cytosol] | several | - | (k141_56_59 and k141_56_64 and k141_56_65 and k141_56_66 and k141_56_67) or (k141_56_63 and k141_56_64 and k141_56_65 and k141_56_66 and k141_56_67) | -
L-threonine efflux transport via proton antiport (periplasm) | H+ [periplasm] + L-Threonine [cytosol] => H+ [cytosol] + L-Threonine [periplasm] | several | - | k141_335_26 or k141_5_293 | -
L-threonine reversible transport via proton symport (periplasm) | H+ [periplasm] + L-Threonine [periplasm] => H+ [cytosol] + L-Threonine [cytosol] | several | - | k141_420_229 | -
L-threonine  via sodium symport (periplasm) | Sodium [periplasm] + L-Threonine [periplasm] => Sodium [cytosol] + L-Threonine [cytosol] | several | - | k141_420_200 | -
L-tryptophan reversible transport via proton symport (periplasm) | H+ [periplasm] + L-Tryptophan [periplasm] => H+ [cytosol] + L-Tryptophan [cytosol] | several | - | k141_160_153 or k141_250_81 or k141_420_273 or k141_56_46 or k141_82_22 | -
L-tryptophan transport out (periplasm) | L-Tryptophan [cytosol] => L-Tryptophan [periplasm] | several | - | k141_82_22 | -
L-tyrosine reversible transport via proton symport (periplasm) | H+ [periplasm] + L-Tyrosine [periplasm] => H+ [cytosol] + L-Tyrosine [cytosol] | several | - | k141_250_81 or k141_278_217 or k141_56_46 or k141_81_24 or k141_82_22 | -
L-tyrosine transport out (periplasm) | L-Tyrosine [cytosol] => L-Tyrosine [periplasm] | several | - | k141_82_22 | -
L-valine transport via ABC system (periplasm) | ATP [cytosol] + H2O [cytosol] + L-Valine [periplasm] => ADP [cytosol] + H+ [cytosol] + Phosphate [cytosol] + L-Valine [cytosol] | several | - | (k141_420_380 and k141_420_381 and k141_420_382 and k141_420_383) or (k141_56_59 and k141_56_65 and k141_56_66 and k141_56_67) or (k141_56_59 and k141_56_64 and k141_56_65 and k141_56_66 and k141_56_67) or (k141_56_63 and k141_56_64 and k141_56_65 and k141_56_66 and k141_56_67) | -
L-valine transport out via proton antiport (periplasm) | H+ [periplasm] + L-Valine [cytosol] => H+ [cytosol] + L-Valine [periplasm] | several | - | k141_276_127 or (k141_398_139 and k141_398_140) | -
L-valine reversible transport via proton symport (periplasm) | H+ [periplasm] + L-Valine [periplasm] => H+ [cytosol] + L-Valine [cytosol] | several | - | k141_77_96 or (k141_398_139 and k141_398_140) | -

Subsystem: Transport, Inner Membrane